Glutathione metabolism in Homo sapiens
Subsystem of ecModel (SysBioChalmers/EnzymeConstrained_humanModels), a genome-scale metabolic model of Homo sapiens. It holds 66 reactions and 25 genes.

1. (arm) (arm_HMR_4120)
   2 GSH + H2O2 => pmet_HMR_4120  (extracellular)
   Genes: GPX7 or PRDX1 or PRDX6 or PRDX5 or GPX8 or PRDX3 or GPX4 or PRDX2 or GPX3 or GPX1

2. (No1) (HMR_4120No1)
   4.1459e-07 prot_Q96SL4 + pmet_HMR_4120 => GSSG + 2 H2O  (extracellular)
   Genes: GPX7

3. (No2) (HMR_4120No2)
   2.9026e-07 prot_Q06830 + pmet_HMR_4120 => GSSG + 2 H2O  (extracellular)
   Genes: PRDX1

4. (No3) (HMR_4120No3)
   2.9026e-07 prot_P30041 + pmet_HMR_4120 => GSSG + 2 H2O  (extracellular)
   Genes: PRDX6

5. (No4) (HMR_4120No4)
   2.9026e-07 prot_P30044 + pmet_HMR_4120 => GSSG + 2 H2O  (extracellular)
   Genes: PRDX5

6. (No5) (HMR_4120No5)
   4.1459e-07 prot_Q8TED1 + pmet_HMR_4120 => GSSG + 2 H2O  (extracellular)
   Genes: GPX8

7. (No6) (HMR_4120No6)
   2.9026e-07 prot_P30048 + pmet_HMR_4120 => GSSG + 2 H2O  (extracellular)
   Genes: PRDX3

8. (No7) (HMR_4120No7)
   3.0525e-06 prot_P36969 + pmet_HMR_4120 => GSSG + 2 H2O  (extracellular)
   Genes: GPX4

9. (No8) (HMR_4120No8)
   2.9026e-07 prot_P32119 + pmet_HMR_4120 => GSSG + 2 H2O  (extracellular)
   Genes: PRDX2

10. (No9) (HMR_4120No9)
   4.1459e-07 prot_P22352 + pmet_HMR_4120 => GSSG + 2 H2O  (extracellular)
   Genes: GPX3

11. (No10) (HMR_4120No10)
   4.1459e-07 prot_P07203 + pmet_HMR_4120 => GSSG + 2 H2O  (extracellular)
   Genes: GPX1

12. (arm) (arm_HMR_4176)
   GSH + H2O => pmet_HMR_4176  (extracellular)
   Genes: GGT1 or GGT7 or GGTLC3

13. (No1) (HMR_4176No1)
   2.4155e-07 prot_P19440 + pmet_HMR_4176 => cys-gly + glutamate  (extracellular)
   Genes: GGT1

14. (arm) (arm_HMR_4329)
   cys-gly + H2O => pmet_HMR_4329  (extracellular)
   Genes: LAP3 or NPEPPS or ANPEP

15. (No1) (HMR_4329No1)
   2.3481e-06 prot_P28838 + pmet_HMR_4329 => cysteine + glycine  (extracellular)
   Genes: LAP3

16. (No2) (HMR_4329No2)
   1.9701e-06 prot_P55786 + pmet_HMR_4329 => cysteine + glycine  (extracellular)
   Genes: NPEPPS

17. (No3) (HMR_4329No3)
   9.1676e-07 prot_P15144 + pmet_HMR_4329 => cysteine + glycine  (extracellular)
   Genes: ANPEP

18. (No2) (HMR_4176No2)
   2.4155e-07 prot_Q9UJ14 + pmet_HMR_4176 => cys-gly + glutamate  (extracellular)
   Genes: GGT7

19. (No3) (HMR_4176No3)
   2.4155e-07 prot_B5MD39 + pmet_HMR_4176 => cys-gly + glutamate  (extracellular)
   Genes: GGTLC3

20. (No1) (HMR_3868No1)
   GSSG [cytosol] + H+ [cytosol] + NADH [cytosol] + 1.3228e-06 prot_P00390 [extracellular] => 2 GSH [cytosol] + NAD+ [cytosol]
   Genes: GSR

21. (arm) (arm_HMR_4116)
   2 GSH + H2O2 => pmet_HMR_4116  (cytosol)
   Genes: GPX7 or PRDX1 or PRDX6 or PRDX5 or GPX8 or PRDX3 or GPX4 or PRDX2 or GPX3 or GPX1

22. (No1) (HMR_4116No1)
   pmet_HMR_4116 [cytosol] + 4.1459e-07 prot_Q96SL4 [extracellular] => GSSG [cytosol] + 2 H2O [cytosol]
   Genes: GPX7

23. (No2) (HMR_4116No2)
   pmet_HMR_4116 [cytosol] + 2.9026e-07 prot_Q06830 [extracellular] => GSSG [cytosol] + 2 H2O [cytosol]
   Genes: PRDX1

24. (No3) (HMR_4116No3)
   2.9026e-07 prot_P30041 [extracellular] + pmet_HMR_4116 [cytosol] => GSSG [cytosol] + 2 H2O [cytosol]
   Genes: PRDX6

25. (No4) (HMR_4116No4)
   pmet_HMR_4116 [cytosol] + 2.9026e-07 prot_P30044 [extracellular] => GSSG [cytosol] + 2 H2O [cytosol]
   Genes: PRDX5

26. (No5) (HMR_4116No5)
   pmet_HMR_4116 [cytosol] + 4.1459e-07 prot_Q8TED1 [extracellular] => GSSG [cytosol] + 2 H2O [cytosol]
   Genes: GPX8

27. (No6) (HMR_4116No6)
   pmet_HMR_4116 [cytosol] + 2.9026e-07 prot_P30048 [extracellular] => GSSG [cytosol] + 2 H2O [cytosol]
   Genes: PRDX3

28. (No7) (HMR_4116No7)
   pmet_HMR_4116 [cytosol] + 3.0525e-06 prot_P36969 [extracellular] => GSSG [cytosol] + 2 H2O [cytosol]
   Genes: GPX4

29. (No8) (HMR_4116No8)
   pmet_HMR_4116 [cytosol] + 2.9026e-07 prot_P32119 [extracellular] => GSSG [cytosol] + 2 H2O [cytosol]
   Genes: PRDX2

30. (No9) (HMR_4116No9)
   pmet_HMR_4116 [cytosol] + 4.1459e-07 prot_P22352 [extracellular] => GSSG [cytosol] + 2 H2O [cytosol]
   Genes: GPX3

31. (No10) (HMR_4116No10)
   pmet_HMR_4116 [cytosol] + 4.1459e-07 prot_P07203 [extracellular] => GSSG [cytosol] + 2 H2O [cytosol]
   Genes: GPX1

32. (arm) (arm_HMR_4175)
   GSH + H2O => pmet_HMR_4175  (cytosol)
   Genes: GGT1 or GGT7 or GGTLC3

33. (No1) (HMR_4175No1)
   pmet_HMR_4175 [cytosol] + 2.4155e-07 prot_P19440 [extracellular] => cys-gly [cytosol] + glutamate [cytosol]
   Genes: GGT1

34. (arm) (arm_HMR_4328)
   cys-gly + H2O => pmet_HMR_4328  (cytosol)
   Genes: LAP3 or NPEPPS or ANPEP

35. (No1) (HMR_4328No1)
   pmet_HMR_4328 [cytosol] + 2.3481e-06 prot_P28838 [extracellular] => cysteine [cytosol] + glycine [cytosol]
   Genes: LAP3

36. (No1) (HMR_4324No1)
   ATP [cytosol] + cysteine [cytosol] + glutamate [cytosol] + 3.3875e-05 prot_P48506 [extracellular] + 3.3875e-05 prot_P48507 [extracellular] => ADP [cytosol] + gamma-glutamyl-cysteine [cytosol] + H+ [cytosol] + Pi [cytosol]
   Genes: GCLC and GCLM

37. (No1) (HMR_4326No1)
   ATP [cytosol] + gamma-glutamyl-cysteine [cytosol] + glycine [cytosol] + 1.7715e-05 prot_P48637 [extracellular] => ADP [cytosol] + GSH [cytosol] + H+ [cytosol] + Pi [cytosol]
   Genes: GSS

38. (arm) (arm_HMR_8769)
   alanine + GSH => pmet_HMR_8769  (cytosol)
   Genes: GGT1 or GGT7

39. (No1) (HMR_8769No1)
   2.4155e-07 prot_P19440 [extracellular] + pmet_HMR_8769 [cytosol] => (5-L-glutamyl)-L-amino acid [extracellular] + cys-gly [extracellular]
   Genes: GGT1

40. (arm) (arm_HMR_8770)
   (5-L-glutamyl)-L-amino acid => pmet_HMR_8770  (extracellular)
   Genes: GGCT or GGACT

41. (No1) (HMR_8770No1)
   1.5179e-05 prot_O75223 [extracellular] + pmet_HMR_8770 [extracellular] => 5-oxoproline [cytosol] + alanine [cytosol]
   Genes: GGCT

42. (No1) (HMR_3889No1)
   5-oxoproline [cytosol] + ATP [cytosol] + 2 H2O [cytosol] + 0.0023742 prot_O14841 [extracellular] => ADP [cytosol] + glutamate [cytosol] + H+ [cytosol] + Pi [cytosol]
   Genes: OPLAH

43. (No2) (HMR_8770No2)
   1.5179e-05 prot_Q9BVM4 [extracellular] + pmet_HMR_8770 [extracellular] => 5-oxoproline [cytosol] + alanine [cytosol]
   Genes: GGACT

44. (No2) (HMR_8769No2)
   2.4155e-07 prot_Q9UJ14 [extracellular] + pmet_HMR_8769 [cytosol] => (5-L-glutamyl)-L-amino acid [extracellular] + cys-gly [extracellular]
   Genes: GGT7

45. (arm) (arm_HMR_4708)
   gamma-glutamyl-cysteine => pmet_HMR_4708  (cytosol)
   Genes: GGCT or GGACT

46. (No1) (HMR_4708No1)
   pmet_HMR_4708 [cytosol] + 1.5179e-05 prot_O75223 [extracellular] => 5-oxoproline [cytosol] + cysteine [cytosol]
   Genes: GGCT

47. (No2) (HMR_4708No2)
   pmet_HMR_4708 [cytosol] + 1.5179e-05 prot_Q9BVM4 [extracellular] => 5-oxoproline [cytosol] + cysteine [cytosol]
   Genes: GGACT

48. (No2) (HMR_4328No2)
   pmet_HMR_4328 [cytosol] + 1.9701e-06 prot_P55786 [extracellular] => cysteine [cytosol] + glycine [cytosol]
   Genes: NPEPPS

49. (No3) (HMR_4328No3)
   pmet_HMR_4328 [cytosol] + 9.1676e-07 prot_P15144 [extracellular] => cysteine [cytosol] + glycine [cytosol]
   Genes: ANPEP

50. (No2) (HMR_4175No2)
   pmet_HMR_4175 [cytosol] + 2.4155e-07 prot_Q9UJ14 [extracellular] => cys-gly [cytosol] + glutamate [cytosol]
   Genes: GGT7

51. (No3) (HMR_4175No3)
   pmet_HMR_4175 [cytosol] + 2.4155e-07 prot_B5MD39 [extracellular] => cys-gly [cytosol] + glutamate [cytosol]
   Genes: GGTLC3

52. (No1) (HMR_3869No1)
   GSSG [mitochondria] + H+ [mitochondria] + NADH [mitochondria] + 1.3228e-06 prot_P00390 [extracellular] => 2 GSH [mitochondria] + NAD+ [mitochondria]
   Genes: GSR

53. (arm) (arm_HMR_4121)
   2 GSH + H2O2 => pmet_HMR_4121  (mitochondria)
   Genes: GPX7 or PRDX1 or PRDX6 or PRDX5 or GPX8 or PRDX3 or GPX4 or PRDX2 or GPX3 or GPX1

54. (No1) (HMR_4121No1)
   4.1459e-07 prot_Q96SL4 [extracellular] + pmet_HMR_4121 [mitochondria] => GSSG [mitochondria] + 2 H2O [mitochondria]
   Genes: GPX7

55. (No2) (HMR_4121No2)
   2.9026e-07 prot_Q06830 [extracellular] + pmet_HMR_4121 [mitochondria] => GSSG [mitochondria] + 2 H2O [mitochondria]
   Genes: PRDX1

56. (No3) (HMR_4121No3)
   2.9026e-07 prot_P30041 [extracellular] + pmet_HMR_4121 [mitochondria] => GSSG [mitochondria] + 2 H2O [mitochondria]
   Genes: PRDX6

57. (No4) (HMR_4121No4)
   2.9026e-07 prot_P30044 [extracellular] + pmet_HMR_4121 [mitochondria] => GSSG [mitochondria] + 2 H2O [mitochondria]
   Genes: PRDX5

58. (No5) (HMR_4121No5)
   4.1459e-07 prot_Q8TED1 [extracellular] + pmet_HMR_4121 [mitochondria] => GSSG [mitochondria] + 2 H2O [mitochondria]
   Genes: GPX8

59. (No6) (HMR_4121No6)
   2.9026e-07 prot_P30048 [extracellular] + pmet_HMR_4121 [mitochondria] => GSSG [mitochondria] + 2 H2O [mitochondria]
   Genes: PRDX3

60. (No7) (HMR_4121No7)
   3.0525e-06 prot_P36969 [extracellular] + pmet_HMR_4121 [mitochondria] => GSSG [mitochondria] + 2 H2O [mitochondria]
   Genes: GPX4

61. (No8) (HMR_4121No8)
   2.9026e-07 prot_P32119 [extracellular] + pmet_HMR_4121 [mitochondria] => GSSG [mitochondria] + 2 H2O [mitochondria]
   Genes: PRDX2

62. (No9) (HMR_4121No9)
   4.1459e-07 prot_P22352 [extracellular] + pmet_HMR_4121 [mitochondria] => GSSG [mitochondria] + 2 H2O [mitochondria]
   Genes: GPX3

63. (No10) (HMR_4121No10)
   4.1459e-07 prot_P07203 [extracellular] + pmet_HMR_4121 [mitochondria] => GSSG [mitochondria] + 2 H2O [mitochondria]
   Genes: GPX1

64. (No1) (HMR_3933No1)
   formylglutathione [cytosol] + H+ [cytosol] + NADH [cytosol] + 5.4466e-07 prot_P11766 [extracellular] => hydroxymethylglutathione [cytosol] + NAD+ [cytosol]
   Genes: ADH5

65. (reversible) (No1) (HMR_3933_REVNo1)
   hydroxymethylglutathione [cytosol] + NAD+ [cytosol] + 1.5288e-07 prot_P11766 [extracellular] => formylglutathione [cytosol] + H+ [cytosol] + NADH [cytosol]
   Genes: ADH5

66. (No1) (HMR_3937No1)
   formylglutathione [cytosol] + H2O [cytosol] + 4.9374e-08 prot_P10768 [extracellular] => formate [cytosol] + GSH [cytosol] + H+ [cytosol]
   Genes: ESD

Genes: GSR, OPLAH, ADH5, ESD, GPX7, PRDX1, PRDX6, PRDX5, GPX8, PRDX3, GPX4, PRDX2, GPX3, GPX1, GGT1, GGT7, GGTLC3, GCLC, GCLM, GSS, LAP3, NPEPPS, ANPEP, GGCT, GGACT